Starch and sucrose metabolism in Wolinella succinogenes (strain ATCC 29543 / DSM 1740 / LMG 7466 / NCTC 11488 / FDC 602W)
Subsystem of Path2Models BMID000000141982, a genome-scale metabolic model of Wolinella succinogenes (strain ATCC 29543 / DSM 1740 / LMG 7466 / NCTC 11488 / FDC 602W). It holds 5 reactions and 5 genes.
The model assigns no subsystems; reactions are grouped by the KEGG pathway of their KEGG reaction, so a group may be only a fragment of its pathway. Arrows are two-way because the pipeline did not curate directions.

reaction | equation | compartment | EC | gene rule | PMID
alpha-D-Glucose 6-phosphate ketol-isomerase | beta-D-fructofuranose 6-phosphate(2-) <=> alpha-D-glucose 6-phosphate(2-) | intracellular | 5.3.1.9 | WS1027 | -
alpha-D-Glucose 1-phosphate 1,6-phosphomutase | alpha-D-glucose 6-phosphate(2-) <=> alpha-D-glucose 1-phosphate(2-) | intracellular | 5.4.2.10, 5.4.2.2, 5.4.2.5, 5.4.2.6, 5.4.2.8 | WS2001 | -
UTP:alpha-D-glucose-1-phosphate uridylyltransferase | H(+) + diphosphate(3-) + UDP-D-glucose(2-) <=> H(+) + UTP (3-) + alpha-D-glucose 1-phosphate(2-) | intracellular | 2.7.7.9 | WS0340 | -
UDP-glucose:NAD+ 6-oxidoreductase | H2O + UDP-D-glucose(2-) + 2 NAD(+) <=> 3 H(+) + 2 NADH(2-) + UDP-alpha-D-glucuronate(3-) | intracellular | 1.1.1.22 | WS0583 | -
UDP-glucuronate 4-epimerase | UDP-alpha-D-galacturonate <=> UDP-alpha-D-glucuronate(3-) | intracellular | 5.1.3.6 | WS0025 | -

Genes: WS1027, WS2001, WS0340, WS0583, WS0025